Vitamin B2 metabolism in Parabacteroides merdae CL03T12C32
Subsystem of AGORA2 Parabacteroides merdae CL03T12C32, a genome-scale metabolic model of Parabacteroides merdae CL03T12C32, version 2.01. It holds 13 reactions and 13 genes.
Reactions are grouped by the subsystem they have in other AGORA2 strains.

1. 3,4-Dihydroxy-2-butanone-4-phosphate synthase (DB4PS), EC 4.1.99.12
   D-ribulose 5-phosphate(2-) → 3,4-dihydroxy-2-butanone 4-phosphate + Formate + H+  (cytoplasm)
   Genes: 999420.3.3166_6.peg

2. riboflavin synthase (RBFSa), EC 2.5.1.9
   4-(1-D-Ribitylamino)-5-aminouracil + 3,4-dihydroxy-2-butanone 4-phosphate → 6,7-Dimethyl-8-(1-D-ribityl)lumazine + 2 H2O + phosphate  (cytoplasm)
   Genes: 999420.3.2927_8.peg

3. riboflavin synthase (RBFSb), EC 2.5.1.9
   2 6,7-Dimethyl-8-(1-D-ribityl)lumazine → 4-(1-D-Ribitylamino)-5-aminouracil + Riboflavin  (cytoplasm)
   Genes: 999420.3.3654_10.peg

4. Riboflavin Kinase (RBFK), EC 2.7.1.26
   ATP + Riboflavin → ADP + FMN + H+  (cytoplasm)
   Genes: 999420.3.1835_17_19.peg

5. FMN Adenylyltransferase (FMNAT), EC 2.7.7.2
   ATP + FMN + H+ → FAD + Diphosphate  (cytoplasm)
   Genes: 999420.3.1835_17_19.peg

6. FMN reductase (FMNRx), EC 1.5.1.29
   FMN + H+ + NADH → Reduced FMN + NAD+  (cytoplasm)
   Genes: WP_005642738.1

7. diaminohydroxyphosphoribosylaminopryrimidine deaminase (25drapp) (DHPPDA2), EC 3.5.4.26
   2,5-Diamino-6-(ribosylamino)-4-(3H)-pyrimidinone 5-phosphate + H2O + H+ → 5-Amino-6-(5-phosphoribosylamino)uracil + Ammonium  (cytoplasm)
   Genes: 999420.3.4055_2_5.peg

8. 5-amino-6-(5-phosphoribosylamino)uracil reductase (APRAUR), EC 1.1.1.193
   5-Amino-6-(5-phosphoribosylamino)uracil + H+ + NADPH → 5-Amino-6-(5-phosphoribitylamino)uracil + NADP+  (cytoplasm)
   Genes: 999420.3.4055_2_5.peg

9. pyrimidine phosphatase (PMDPHT), EC 3.1.3.-
   5-Amino-6-(5-phosphoribitylamino)uracil + H2O → 4-(1-D-Ribitylamino)-5-aminouracil + phosphate  (cytoplasm)

10. Ferroxidase (FERO), EC 1.16.3.1
   4 Fe2+ + 4 H+ + O2 → 4 Fe3+ + 2 H2O  (cytoplasm)
   Genes: HMPREF1060_RS05900

11. GTP cyclohydrolase II (GTPCII), EC 3.5.4.25
   GTP + 3 H2O → 2,5-Diamino-6-hydroxy-4-(5-phosphoribosylamino)-pyrimidine + Formate + 2 H+ + Diphosphate  (cytoplasm)
   Genes: 999420.3.3166_6.peg

12. diaminohydroxyphosphoribosylaminopyrimidine deaminase (DHPPDA), EC 3.5.4.26
   2,5-Diamino-6-hydroxy-4-(5-phosphoribosylamino)-pyrimidine + H2O + H+ → 5-Amino-6-(5-phosphoribosylamino)uracil + Ammonium  (cytoplasm)
   Genes: (HMPREF1060_RS19485 and HMPREF1060_RS19485) or WP_005643222.1 or HMPREF1060_RS03595

13. GTP diphosphokinase (GTPDPK), EC 2.7.6.5
   ATP + GTP → AMP + Guanosine 3-diphosphate 5-triphosphate + H+  (cytoplasm)
   Genes: HMPREF1060_RS11735 or HMPREF1060_RS07330 or WP_051015758.1